Pathway: Acarbose and validamycin biosynthesis - Pseudomonas chlororaphis subsp. aurantiaca
KEGG pathway pcp00525
Organism: Pseudomonas chlororaphis subsp. aurantiaca (Prokaryotes > Bacteria > other Gammaproteobacteria > Pseudomonas)
Genes are placed on KEGG's reference pathway by orthology. The organism may not use every step.
Class: Metabolism > Biosynthesis of other secondary metabolites

[Reactions]
D-Glucose 1-phosphate => dTDP-glucose. dTTP + D-Glucose 1-phosphate <=> Diphosphate + dTDP-glucose (R02328, EC 2.7.7.24). Catalysed by glucose-1-phosphate thymidylyltransferase: JM49_28900.
dTDP-glucose => dTDP-4-oxo-6-deoxy-D-glucose. dTDP-glucose <=> dTDP-4-oxo-6-deoxy-D-glucose + H2O (R06513, EC 4.2.1.46). Catalysed by dTDP-glucose 4,6-dehydratase: JM49_28895.
